One subsystem of phaeogem Ectocarpus sp2 MALE, a genome-scale metabolic model of Ectocarpus: 7 reactions and 339 genes.

reaction | equation | compartment | EC | gene rule | PMID
RXN-15556 | an [E1 ubiquitin-activating enzyme]-S-ubiquitinyl-L-cysteine + an [E2 ubiquitin-conjugating enzyme]-L-cysteine -> an [E1 ubiquitin-activating enzyme]-L-cysteine + an [E2 ubiquitin-conjugating enzyme]-S-ubiquitinyl-L-cysteine | cytosol | - | (Ecto_sp2_M_contig17871_4702_1) or (Ecto_sp2_M_contig3502_9054_1) or (Ecto_sp2_M_contig8363_15365_1) or (Ecto_sp2_M_contig7697_14696_1) or (Ecto_sp2_M_contig13548_2515_1 and Ecto_sp2_M_contig2958_8011_1) or (Ecto_sp2_M_contig293_7949_1) or (Ecto_sp2_M_contig5991_12765_1) or (Ecto_sp2_M_contig5495_12097_1) or (Ecto_sp2_M_contig20052_5490_1) or (Ecto_sp2_M_contig4468_10609_1) or (Ecto_sp2_M_contig963_16533_1) or (Ecto_sp2_M_contig6569_13497_1) or (Ecto_sp2_M_contig1707_4343_1) or (Ecto_sp2_M_contig17434_4503_1) or (Ecto_sp2_M_contig1852_4950_1) or (Ecto_sp2_M_contig1496_3341_1) or (Ecto_sp2_M_contig1736_4479_1) or (Ecto_sp2_M_contig805_15048_1) or (Ecto_sp2_M_contig876_15738_1) or (Ecto_sp2_M_contig20759_5724_1) or (Ecto_sp2_M_contig8713_15700_1) or (Ecto_sp2_M_contig246_6842_1) or (Ecto_sp2_M_contig7936_14933_1) or (Ecto_sp2_M_contig21039_5839_1 and Ecto_sp2_M_contig8713_15700_1) or (Ecto_sp2_M_contig2946_7987_1) or (Ecto_sp2_M_contig14866_3298_1) or (Ecto_sp2_M_contig8858_15838_1) or (Ecto_sp2_M_contig2630_7292_1) or (Ecto_sp2_M_contig1930_5216_1) or (Ecto_sp2_M_contig13548_2515_1) or (Ecto_sp2_M_contig2390_6659_1) or (Ecto_sp2_M_contig7677_14678_1 and Ecto_sp2_M_contig620_13031_1) or (Ecto_sp2_M_contig8370_15375_1) or (Ecto_sp2_M_contig8154_15141_1) or (Ecto_sp2_M_contig13292_2356_1 and Ecto_sp2_M_contig787_14872_1 and Ecto_sp2_M_contig2918_7921_1) or (Ecto_sp2_M_contig2630_7292_1 and Ecto_sp2_M_contig17434_4503_1) or (Ecto_sp2_M_contig5_11391_1 and Ecto_sp2_M_contig5_11390_1) or (Ecto_sp2_M_contig1027_235_1) or (Ecto_sp2_M_contig72_14206_1) or (Ecto_sp2_M_contig963_16534_1) or (Ecto_sp2_M_contig119_1449_1) or (Ecto_sp2_M_contig17793_4677_1) | -
RXN-15559 | an [E2 ubiquitin-conjugating enzyme]-S-ubiquitinyl-L-cysteine + a [HECT-type E3 ubiquitin transferase]-L-cysteine -> an [E2 ubiquitin-conjugating enzyme]-L-cysteine + a [HECT-type E3 ubiquitin transferase]-S-ubiquitinyl-L-cysteine | cytosol | - | (Ecto_sp2_M_contig8066_15061_1) or (Ecto_sp2_M_contig4923_11276_1) or (Ecto_sp2_M_contig6982_13971_1) or (Ecto_sp2_M_contig2074_5718_1) or (Ecto_sp2_M_contig8559_15562_1) or (Ecto_sp2_M_contig3180_8483_1 and Ecto_sp2_M_contig10447_359_1) or (Ecto_sp2_M_contig1911_5154_1) or (Ecto_sp2_M_contig3428_8924_1) or (Ecto_sp2_M_contig2805_7671_1 and Ecto_sp2_M_contig199_5425_1) or (Ecto_sp2_M_contig20434_5605_1) or (Ecto_sp2_M_contig20052_5490_1) or (Ecto_sp2_M_contig2987_8089_1) or (Ecto_sp2_M_contig2228_6238_1) or (Ecto_sp2_M_contig16716_4187_1 and Ecto_sp2_M_contig1151_1161_1) or (Ecto_sp2_M_contig591_12657_1) or (Ecto_sp2_M_contig452_10685_1) or (Ecto_sp2_M_contig6840_13823_1) or (Ecto_sp2_M_contig14068_2847_1) or (Ecto_sp2_M_contig25511_7097_1) or (Ecto_sp2_M_contig13281_2347_1) or (Ecto_sp2_M_contig1824_4846_1) or (Ecto_sp2_M_contig5160_11626_1) or (Ecto_sp2_M_contig2068_5697_1) or (Ecto_sp2_M_contig9896_16764_1) or (Ecto_sp2_M_contig8131_15124_1 and Ecto_sp2_M_contig7603_14617_1) or (Ecto_sp2_M_contig5860_12587_1) or (Ecto_sp2_M_contig7699_14697_1) or (Ecto_sp2_M_contig4165_10175_1) or (Ecto_sp2_M_contig1240_1771_1) or (Ecto_sp2_M_contig18542_4956_1) or (Ecto_sp2_M_contig7427_14434_1) or (Ecto_sp2_M_contig9365_16284_1) or (Ecto_sp2_M_contig6139_12950_1) or (Ecto_sp2_M_contig1742_4497_1) or (Ecto_sp2_M_contig2414_6723_1) or (Ecto_sp2_M_contig22110_6187_1) or (Ecto_sp2_M_contig9733_16620_1) or (Ecto_sp2_M_contig2503_6966_1 and Ecto_sp2_M_contig195_5292_1) or (Ecto_sp2_M_contig2991_8099_1) or (Ecto_sp2_M_contig14116_2887_1) or (Ecto_sp2_M_contig3101_8326_1) or (Ecto_sp2_M_contig4988_11366_1) or (Ecto_sp2_M_contig9517_16427_1) or (Ecto_sp2_M_contig11780_1352_1) or (Ecto_sp2_M_contig7991_14984_1) or (Ecto_sp2_M_contig6990_13983_1) or (Ecto_sp2_M_contig8131_15124_1) or (Ecto_sp2_M_contig1240_1770_1) or (Ecto_sp2_M_contig11062_849_1) or (Ecto_sp2_M_contig1186_1403_1) or (Ecto_sp2_M_contig20434_5605_1 and Ecto_sp2_M_contig25511_7097_1) or (Ecto_sp2_M_contig2991_8099_1 and Ecto_sp2_M_contig9739_16627_1 and Ecto_sp2_M_contig9348_16271_1) or (Ecto_sp2_M_contig9461_16372_1) or (Ecto_sp2_M_contig13795_2674_1 and Ecto_sp2_M_contig13281_2347_1) or (Ecto_sp2_M_contig3101_8327_1 and Ecto_sp2_M_contig3101_8326_1) or (Ecto_sp2_M_contig6840_13823_1 and Ecto_sp2_M_contig11731_1314_1) or (Ecto_sp2_M_contig1151_1161_1) or (Ecto_sp2_M_contig2805_7671_1) or (Ecto_sp2_M_contig452_10686_1) or (Ecto_sp2_M_contig3101_8327_1) or (Ecto_sp2_M_contig1032_271_1) or (Ecto_sp2_M_contig8353_15355_1) or (Ecto_sp2_M_contig1403_2831_1) or (Ecto_sp2_M_contig2991_8099_1 and Ecto_sp2_M_contig9348_16271_1) or (Ecto_sp2_M_contig6587_13517_1) or (Ecto_sp2_M_contig15310_3517_1) or (Ecto_sp2_M_contig4637_10844_1) or (Ecto_sp2_M_contig16288_3985_1) or (Ecto_sp2_M_contig18857_5066_1) or (Ecto_sp2_M_contig9739_16627_1) or (Ecto_sp2_M_contig7603_14617_1) or (Ecto_sp2_M_contig13795_2674_1) or (Ecto_sp2_M_contig9734_16622_1) or (Ecto_sp2_M_contig15310_3517_1 and Ecto_sp2_M_contig9365_16285_1 and Ecto_sp2_M_contig9365_16284_1 and Ecto_sp2_M_contig9896_16764_1) or (Ecto_sp2_M_contig9607_16510_1 and Ecto_sp2_M_contig9461_16372_1) or (Ecto_sp2_M_contig5860_12587_1 and Ecto_sp2_M_contig6840_13823_1 and Ecto_sp2_M_contig11731_1314_1) or (Ecto_sp2_M_contig4_9913_1 and Ecto_sp2_M_contig4_9914_1) or (Ecto_sp2_M_contig9365_16284_1 and Ecto_sp2_M_contig9365_16285_1) or (Ecto_sp2_M_contig4907_11257_1) or (Ecto_sp2_M_contig3088_8292_1) or (Ecto_sp2_M_contig3614_9267_1) or (Ecto_sp2_M_contig1741_4495_1) or (Ecto_sp2_M_contig12251_1688_1) or (Ecto_sp2_M_contig1190_1458_1) or (Ecto_sp2_M_contig897_15938_1) or (Ecto_sp2_M_contig9079_16034_1) or (Ecto_sp2_M_contig4303_10377_1) or (Ecto_sp2_M_contig9795_16678_1) or (Ecto_sp2_M_contig10369_298_1) or (Ecto_sp2_M_contig3551_9144_1) | -
RXN-15560 | a [HECT-type E3 ubiquitin transferase]-S-ubiquitinyl-L-cysteine + a [protein]-L-lysine -> a [HECT-type E3 ubiquitin transferase]-L-cysteine + a [protein]-N6-monoubiquitinyl-L-lysine + H+ | cytosol | - | (Ecto_sp2_M_contig8559_15562_1) or (Ecto_sp2_M_contig2805_7671_1 and Ecto_sp2_M_contig199_5425_1) or (Ecto_sp2_M_contig4923_11276_1) or (Ecto_sp2_M_contig14068_2847_1) or (Ecto_sp2_M_contig1240_1770_1) or (Ecto_sp2_M_contig7991_14984_1) or (Ecto_sp2_M_contig18542_4956_1) or (Ecto_sp2_M_contig22110_6187_1) or (Ecto_sp2_M_contig1824_4846_1) or (Ecto_sp2_M_contig6840_13823_1) or (Ecto_sp2_M_contig1742_4497_1) or (Ecto_sp2_M_contig9733_16620_1) or (Ecto_sp2_M_contig9461_16372_1) or (Ecto_sp2_M_contig13795_2674_1 and Ecto_sp2_M_contig13281_2347_1) or (Ecto_sp2_M_contig3101_8327_1 and Ecto_sp2_M_contig3101_8326_1) or (Ecto_sp2_M_contig2991_8099_1) or (Ecto_sp2_M_contig5160_11626_1) or (Ecto_sp2_M_contig7427_14434_1) or (Ecto_sp2_M_contig2414_6723_1) or (Ecto_sp2_M_contig1240_1771_1) or (Ecto_sp2_M_contig14116_2887_1) or (Ecto_sp2_M_contig2503_6966_1 and Ecto_sp2_M_contig195_5292_1) or (Ecto_sp2_M_contig452_10685_1) or (Ecto_sp2_M_contig20434_5605_1) or (Ecto_sp2_M_contig3101_8326_1) or (Ecto_sp2_M_contig8066_15061_1) or (Ecto_sp2_M_contig7699_14697_1) or (Ecto_sp2_M_contig2987_8089_1) or (Ecto_sp2_M_contig4988_11366_1) or (Ecto_sp2_M_contig6840_13823_1 and Ecto_sp2_M_contig11731_1314_1) or (Ecto_sp2_M_contig5860_12587_1) or (Ecto_sp2_M_contig9517_16427_1) or (Ecto_sp2_M_contig1151_1161_1) or (Ecto_sp2_M_contig591_12657_1) or (Ecto_sp2_M_contig2805_7671_1) or (Ecto_sp2_M_contig8131_15124_1) or (Ecto_sp2_M_contig452_10686_1) or (Ecto_sp2_M_contig6990_13983_1) or (Ecto_sp2_M_contig3101_8327_1) or (Ecto_sp2_M_contig1032_271_1) or (Ecto_sp2_M_contig20052_5490_1) or (Ecto_sp2_M_contig11780_1352_1) or (Ecto_sp2_M_contig8353_15355_1) or (Ecto_sp2_M_contig1403_2831_1) or (Ecto_sp2_M_contig16716_4187_1 and Ecto_sp2_M_contig1151_1161_1) or (Ecto_sp2_M_contig18857_5066_1) or (Ecto_sp2_M_contig2074_5718_1) or (Ecto_sp2_M_contig9365_16284_1) or (Ecto_sp2_M_contig11062_849_1) or (Ecto_sp2_M_contig13281_2347_1) or (Ecto_sp2_M_contig2991_8099_1 and Ecto_sp2_M_contig9348_16271_1) or (Ecto_sp2_M_contig6587_13517_1) or (Ecto_sp2_M_contig15310_3517_1) or (Ecto_sp2_M_contig4165_10175_1) or (Ecto_sp2_M_contig4637_10844_1) or (Ecto_sp2_M_contig16288_3985_1) or (Ecto_sp2_M_contig9739_16627_1) or (Ecto_sp2_M_contig7603_14617_1) or (Ecto_sp2_M_contig20434_5605_1 and Ecto_sp2_M_contig25511_7097_1) or (Ecto_sp2_M_contig8131_15124_1 and Ecto_sp2_M_contig7603_14617_1) or (Ecto_sp2_M_contig9896_16764_1) or (Ecto_sp2_M_contig13795_2674_1) or (Ecto_sp2_M_contig9734_16622_1) or (Ecto_sp2_M_contig15310_3517_1 and Ecto_sp2_M_contig9365_16285_1 and Ecto_sp2_M_contig9365_16284_1 and Ecto_sp2_M_contig9896_16764_1) or (Ecto_sp2_M_contig2991_8099_1 and Ecto_sp2_M_contig9739_16627_1 and Ecto_sp2_M_contig9348_16271_1) or (Ecto_sp2_M_contig9607_16510_1 and Ecto_sp2_M_contig9461_16372_1) or (Ecto_sp2_M_contig5860_12587_1 and Ecto_sp2_M_contig6840_13823_1 and Ecto_sp2_M_contig11731_1314_1) or (Ecto_sp2_M_contig4_9913_1 and Ecto_sp2_M_contig4_9914_1) or (Ecto_sp2_M_contig1911_5154_1) or (Ecto_sp2_M_contig6982_13971_1) or (Ecto_sp2_M_contig9365_16284_1 and Ecto_sp2_M_contig9365_16285_1) or (Ecto_sp2_M_contig4907_11257_1) or (Ecto_sp2_M_contig3088_8292_1) or (Ecto_sp2_M_contig3614_9267_1) or (Ecto_sp2_M_contig1741_4495_1) or (Ecto_sp2_M_contig12251_1688_1) or (Ecto_sp2_M_contig1190_1458_1) or (Ecto_sp2_M_contig897_15938_1) or (Ecto_sp2_M_contig9079_16034_1) or (Ecto_sp2_M_contig4303_10377_1) or (Ecto_sp2_M_contig3428_8924_1) or (Ecto_sp2_M_contig3180_8483_1 and Ecto_sp2_M_contig10447_359_1) or (Ecto_sp2_M_contig2228_6238_1) or (Ecto_sp2_M_contig25511_7097_1) or (Ecto_sp2_M_contig2068_5697_1) or (Ecto_sp2_M_contig6139_12950_1) or (Ecto_sp2_M_contig1186_1403_1) or (Ecto_sp2_M_contig9795_16678_1) or (Ecto_sp2_M_contig10369_298_1) or (Ecto_sp2_M_contig3551_9144_1) | -
RXN-15561 | an [E2 ubiquitin-conjugating enzyme]-S-ubiquitinyl-L-cysteine + a [protein]-L-lysine -> an [E2 ubiquitin-conjugating enzyme]-L-cysteine + a [protein]-N6-monoubiquitinyl-L-lysine + H+ | cytosol | - | (Ecto_sp2_M_contig5362_11918_1 and Ecto_sp2_M_contig33_8701_1) or (Ecto_sp2_M_contig1016_140_1) or (Ecto_sp2_M_contig5741_12427_1) or (Ecto_sp2_M_contig16501_4087_1 and Ecto_sp2_M_contig1477_3243_1 and Ecto_sp2_M_contig1725_4425_1 and Ecto_sp2_M_contig13588_2544_1 and Ecto_sp2_M_contig9159_16100_1) or (Ecto_sp2_M_contig9395_16309_1) or (Ecto_sp2_M_contig5977_12743_1) or (Ecto_sp2_M_contig2081_5741_1) or (Ecto_sp2_M_contig11419_1098_1) or (Ecto_sp2_M_contig6153_12968_1) or (Ecto_sp2_M_contig1394_2772_1) or (Ecto_sp2_M_contig12684_1954_1) or (Ecto_sp2_M_contig3758_9505_1) or (Ecto_sp2_M_contig9688_16577_1) or (Ecto_sp2_M_contig9532_16441_1) or (Ecto_sp2_M_contig1075_596_1) or (Ecto_sp2_M_contig801_15010_1 and Ecto_sp2_M_contig4398_10506_1) or (Ecto_sp2_M_contig1695_4291_1) or (Ecto_sp2_M_contig13927_2759_1 and Ecto_sp2_M_contig571_12386_1) or (Ecto_sp2_M_contig117_1286_1) or (Ecto_sp2_M_contig2917_7918_1) or (Ecto_sp2_M_contig507_11500_1) or (Ecto_sp2_M_contig232_6478_1 and Ecto_sp2_M_contig6867_13847_1) or (Ecto_sp2_M_contig1756_4564_1) or (Ecto_sp2_M_contig71_14103_1) or (Ecto_sp2_M_contig7620_14637_1 and Ecto_sp2_M_contig1281_2057_1 and Ecto_sp2_M_contig9762_16652_1) or (Ecto_sp2_M_contig4142_10146_1) or (Ecto_sp2_M_contig14194_2934_1) or (Ecto_sp2_M_contig3617_9273_1) or (Ecto_sp2_M_contig33_8701_1) or (Ecto_sp2_M_contig84_15402_1) or (Ecto_sp2_M_contig910_16058_1) or (Ecto_sp2_M_contig385_9668_1) or (Ecto_sp2_M_contig955_16457_1) or (Ecto_sp2_M_contig9307_16244_1) or (Ecto_sp2_M_contig2624_7279_1) or (Ecto_sp2_M_contig222_6211_1) or (Ecto_sp2_M_contig2338_6527_1) or (Ecto_sp2_M_contig6729_13693_1) or (Ecto_sp2_M_contig1180_1376_1) or (Ecto_sp2_M_contig620_13033_1) or (Ecto_sp2_M_contig20377_5585_1) or (Ecto_sp2_M_contig9675_16565_1) or (Ecto_sp2_M_contig5113_11559_1) or (Ecto_sp2_M_contig3315_8732_1) or (Ecto_sp2_M_contig571_12386_1) or (Ecto_sp2_M_contig1101_806_1) or (Ecto_sp2_M_contig1050_396_1) or (Ecto_sp2_M_contig6807_13786_1) or (Ecto_sp2_M_contig990_16774_1) or (Ecto_sp2_M_contig1845_4920_1) or (Ecto_sp2_M_contig1123_960_1) or (Ecto_sp2_M_contig4349_10437_1) or (Ecto_sp2_M_contig7120_14135_1) or (Ecto_sp2_M_contig548_12072_1 and Ecto_sp2_M_contig19393_5258_1) or (Ecto_sp2_M_contig3682_9377_1) or (Ecto_sp2_M_contig16608_4132_1) or (Ecto_sp2_M_contig6867_13847_1) or (Ecto_sp2_M_contig4110_10103_1 and Ecto_sp2_M_contig7760_14760_1) or (Ecto_sp2_M_contig9752_16641_1) or (Ecto_sp2_M_contig1075_600_1) or (Ecto_sp2_M_contig15823_3771_1) or (Ecto_sp2_M_contig1569_3707_1) or (Ecto_sp2_M_contig2432_6770_1) or (Ecto_sp2_M_contig8830_15816_1) or (Ecto_sp2_M_contig6550_13483_1) or (Ecto_sp2_M_contig1368_2603_1) or (Ecto_sp2_M_contig7507_14534_1) or (Ecto_sp2_M_contig5878_12613_1) or (Ecto_sp2_M_contig2385_6644_1) or (Ecto_sp2_M_contig1233_1726_1) or (Ecto_sp2_M_contig6439_13331_1) or (Ecto_sp2_M_contig91_16051_1) or (Ecto_sp2_M_contig7602_14616_1 and Ecto_sp2_M_contig2694_7440_1) or (Ecto_sp2_M_contig78_14803_1) or (Ecto_sp2_M_contig3191_8503_1) or (Ecto_sp2_M_contig12089_1578_1) or (Ecto_sp2_M_contig17698_4628_1) or (Ecto_sp2_M_contig5724_12403_1) or (Ecto_sp2_M_contig7571_14590_1) or (Ecto_sp2_M_contig437_10463_1) or (Ecto_sp2_M_contig1701_4325_1) or (Ecto_sp2_M_contig5523_12138_1) or (Ecto_sp2_M_contig987_16735_1) or (Ecto_sp2_M_contig4760_11031_1) or (Ecto_sp2_M_contig2435_6780_1) or (Ecto_sp2_M_contig232_6478_1) or (Ecto_sp2_M_contig13927_2759_1) or (Ecto_sp2_M_contig2272_6358_1) or (Ecto_sp2_M_contig2856_7779_1) or (Ecto_sp2_M_contig3471_8997_1) or (Ecto_sp2_M_contig91_16051_1 and Ecto_sp2_M_contig1774_4651_1) or (Ecto_sp2_M_contig5118_11563_1) or (Ecto_sp2_M_contig3308_8719_1) or (Ecto_sp2_M_contig408_10053_1) or (Ecto_sp2_M_contig237_6606_1) or (Ecto_sp2_M_contig80_14998_1) or (Ecto_sp2_M_contig418_10200_1) or (Ecto_sp2_M_contig4837_11150_1) or (Ecto_sp2_M_contig5558_12185_1) or (Ecto_sp2_M_contig2269_6347_1) or (Ecto_sp2_M_contig10096_87_1 and Ecto_sp2_M_contig14194_2934_1) or (Ecto_sp2_M_contig4568_10747_1) or (Ecto_sp2_M_contig9278_16210_1) or (Ecto_sp2_M_contig10044_54_1) or (Ecto_sp2_M_contig5362_11918_1) or (Ecto_sp2_M_contig122_1641_1) or (Ecto_sp2_M_contig9432_16350_1) or (Ecto_sp2_M_contig2286_6384_1 and Ecto_sp2_M_contig3065_8255_1) or (Ecto_sp2_M_contig2594_7203_1) or (Ecto_sp2_M_contig6705_13663_1 and Ecto_sp2_M_contig4046_9994_1) or (Ecto_sp2_M_contig1178_1350_1) or (Ecto_sp2_M_contig5070_11502_1) or (Ecto_sp2_M_contig1998_5448_1) or (Ecto_sp2_M_contig8830_15817_1) or (Ecto_sp2_M_contig1715_4385_1) or (Ecto_sp2_M_contig6173_12994_1) or (Ecto_sp2_M_contig9762_16652_1) or (Ecto_sp2_M_contig4046_9994_1) or (Ecto_sp2_M_contig8198_15179_1) or (Ecto_sp2_M_contig1812_4803_1) or (Ecto_sp2_M_contig1784_4697_1) or (Ecto_sp2_M_contig2271_6354_1) or (Ecto_sp2_M_contig3191_8505_1) or (Ecto_sp2_M_contig8403_15412_1) or (Ecto_sp2_M_contig9896_16764_1) or (Ecto_sp2_M_contig8198_15179_1 and Ecto_sp2_M_contig8259_15245_1 and Ecto_sp2_M_contig2624_7279_1) or (Ecto_sp2_M_contig3065_8255_1 and Ecto_sp2_M_contig2286_6384_1 and Ecto_sp2_M_contig7120_14135_1) or (Ecto_sp2_M_contig230_6430_1) or (Ecto_sp2_M_contig548_12072_1) or (Ecto_sp2_M_contig6705_13663_1) or (Ecto_sp2_M_contig590_12651_1) or (Ecto_sp2_M_contig4854_11174_1) or (Ecto_sp2_M_contig6416_13305_1) or (Ecto_sp2_M_contig8259_15245_1) or (Ecto_sp2_M_contig1038_305_1) or (Ecto_sp2_M_contig5186_11659_1) or (Ecto_sp2_M_contig7602_14616_1) or (Ecto_sp2_M_contig1361_2566_1) or (Ecto_sp2_M_contig46_10793_1) or (Ecto_sp2_M_contig801_15010_1) or (Ecto_sp2_M_contig936_16282_1) or (Ecto_sp2_M_contig8830_15817_1 and Ecto_sp2_M_contig8830_15816_1 and Ecto_sp2_M_contig8830_15819_1 and Ecto_sp2_M_contig8830_15818_1) or (Ecto_sp2_M_contig5060_11489_1 and Ecto_sp2_M_contig5060_11488_1) or (Ecto_sp2_M_contig6681_13631_1) or (Ecto_sp2_M_contig17471_4518_1 and Ecto_sp2_M_contig6085_12886_1 and Ecto_sp2_M_contig3298_8692_1) or (Ecto_sp2_M_contig9688_16577_1 and Ecto_sp2_M_contig9278_16210_1) or (Ecto_sp2_M_contig5060_11488_1) or (Ecto_sp2_M_contig1606_3888_1) or (Ecto_sp2_M_contig414_10140_1) or (Ecto_sp2_M_contig2621_7275_1 and Ecto_sp2_M_contig2270_6353_1) or (Ecto_sp2_M_contig6304_13153_1) or (Ecto_sp2_M_contig2948_7992_1) or (Ecto_sp2_M_contig654_13467_1) or (Ecto_sp2_M_contig5815_12523_1) or (Ecto_sp2_M_contig14408_3059_1) or (Ecto_sp2_M_contig8830_15815_1) or (Ecto_sp2_M_contig1016_140_1 and Ecto_sp2_M_contig6416_13305_1) or (Ecto_sp2_M_contig3006_8140_1 and Ecto_sp2_M_contig1980_5397_1) or (Ecto_sp2_M_contig3315_8732_1 and Ecto_sp2_M_contig10198_179_1) or (Ecto_sp2_M_contig8198_15179_1 and Ecto_sp2_M_contig8259_15245_1) or (Ecto_sp2_M_contig5060_11489_1 and Ecto_sp2_M_contig408_10053_1 and Ecto_sp2_M_contig5060_11488_1) or (Ecto_sp2_M_contig255_7091_1) or (Ecto_sp2_M_contig8830_15819_1) or (Ecto_sp2_M_contig936_16282_1 and Ecto_sp2_M_contig6869_13850_1) or (Ecto_sp2_M_contig12089_1579_1) or (Ecto_sp2_M_contig12354_1744_1 and Ecto_sp2_M_contig5118_11563_1) or (Ecto_sp2_M_contig7620_14637_1 and Ecto_sp2_M_contig1281_2057_1) or (Ecto_sp2_M_contig10684_542_1) or (Ecto_sp2_M_contig6154_12969_1) or (Ecto_sp2_M_contig1881_5052_1) or (Ecto_sp2_M_contig5142_11598_1) or (Ecto_sp2_M_contig2860_7787_1) or (Ecto_sp2_M_contig4992_11376_1) or (Ecto_sp2_M_contig2870_7814_1) or (Ecto_sp2_M_contig3624_9282_1 and Ecto_sp2_M_contig5122_11568_1) or (Ecto_sp2_M_contig4346_10432_1) or (Ecto_sp2_M_contig1425_2969_1) or (Ecto_sp2_M_contig8981_15948_1) or (Ecto_sp2_M_contig4173_10190_1) or (Ecto_sp2_M_contig475_11015_1) or (Ecto_sp2_M_contig20377_5585_1 and Ecto_sp2_M_contig3323_8744_1 and Ecto_sp2_M_contig9666_16559_1) or (Ecto_sp2_M_contig469_10924_1) or (Ecto_sp2_M_contig21096_5856_1) or (Ecto_sp2_M_contig9690_16581_1) or (Ecto_sp2_M_contig2694_7440_1) or (Ecto_sp2_M_contig9666_16559_1) or (Ecto_sp2_M_contig24_6679_1) or (Ecto_sp2_M_contig4248_10299_1) or (Ecto_sp2_M_contig8830_15818_1) or (Ecto_sp2_M_contig9631_16535_1) or (Ecto_sp2_M_contig8851_15835_1) or (Ecto_sp2_M_contig3088_8292_1) or (Ecto_sp2_M_contig14865_3297_1) or (Ecto_sp2_M_contig6363_13216_1) or (Ecto_sp2_M_contig6139_12950_1) or (Ecto_sp2_M_contig2385_6644_1 and Ecto_sp2_M_contig230_6430_1) or (Ecto_sp2_M_contig4377_10473_1) or (Ecto_sp2_M_contig1998_5447_1) or (Ecto_sp2_M_contig20887_5770_1) or (Ecto_sp2_M_contig740_14408_1) | -
UBIQUITIN--PROTEIN-LIGASE-RXN | ATP + an [E1 ubiquitin-activating enzyme]-L-cysteine + a [ubiquitin] C-terminal glycine -> an [E1 ubiquitin-activating enzyme]-S-ubiquitinyl-L-cysteine + AMP + diphosphate | cytosol | - | (Ecto_sp2_M_contig12299_1708_1) or (Ecto_sp2_M_contig7_13993_1) or (Ecto_sp2_M_contig7437_14450_1) or (Ecto_sp2_M_contig8713_15700_1) or (Ecto_sp2_M_contig442_10551_1) or (Ecto_sp2_M_contig12299_1708_1 and Ecto_sp2_M_contig12721_1988_1) or (Ecto_sp2_M_contig2301_6433_1) or (Ecto_sp2_M_contig683_13811_1) or (Ecto_sp2_M_contig2233_6253_1) or (Ecto_sp2_M_contig7852_14859_1 and Ecto_sp2_M_contig7852_14860_1) or (Ecto_sp2_M_contig1027_235_1) or (Ecto_sp2_M_contig4417_10543_1) or (Ecto_sp2_M_contig7852_14860_1) or (Ecto_sp2_M_contig7852_14859_1) or (Ecto_sp2_M_contig21039_5839_1 and Ecto_sp2_M_contig8713_15700_1) or (Ecto_sp2_M_contig10343_286_1) or (Ecto_sp2_M_contig2085_5759_1) or (Ecto_sp2_M_contig11299_1004_1) | -
RXN-16314 | an [E1 ubiquitin-activating enzyme]-S-ubiquitinyl-L-cysteine + an [(E3-independent) E2 ubiquitin-conjugating enzyme]-L-cysteine -> an [E1 ubiquitin-activating enzyme]-L-cysteine + an [(E3-independent) E2 ubiquitin-conjugating enzyme]-S-ubiquitinyl-L-cysteine | cytosol | - | Ecto_sp2_M_contig1027_235_1 | -
RXN-16313 | an [(E3-independent) E2 ubiquitin-conjugating enzyme]-S-ubiquitinyl-L-cysteine + a [protein]-L-lysine -> a [protein]-N6-monoubiquitinyl-L-lysine + an [(E3-independent) E2 ubiquitin-conjugating enzyme]-L-cysteine + H+ | cytosol | - | Ecto_sp2_M_contig1027_235_1 | -

Genes: Ecto_sp2_M_contig17871_4702_1, Ecto_sp2_M_contig3502_9054_1, Ecto_sp2_M_contig8363_15365_1, Ecto_sp2_M_contig7697_14696_1, Ecto_sp2_M_contig13548_2515_1, Ecto_sp2_M_contig2958_8011_1, Ecto_sp2_M_contig293_7949_1, Ecto_sp2_M_contig5991_12765_1, Ecto_sp2_M_contig5495_12097_1, Ecto_sp2_M_contig20052_5490_1, Ecto_sp2_M_contig4468_10609_1, Ecto_sp2_M_contig963_16533_1, Ecto_sp2_M_contig6569_13497_1, Ecto_sp2_M_contig1707_4343_1, Ecto_sp2_M_contig17434_4503_1, Ecto_sp2_M_contig1852_4950_1, Ecto_sp2_M_contig1496_3341_1, Ecto_sp2_M_contig1736_4479_1, Ecto_sp2_M_contig805_15048_1, Ecto_sp2_M_contig876_15738_1, Ecto_sp2_M_contig20759_5724_1, Ecto_sp2_M_contig8713_15700_1, Ecto_sp2_M_contig246_6842_1, Ecto_sp2_M_contig7936_14933_1, Ecto_sp2_M_contig21039_5839_1, Ecto_sp2_M_contig2946_7987_1, Ecto_sp2_M_contig14866_3298_1, Ecto_sp2_M_contig8858_15838_1, Ecto_sp2_M_contig2630_7292_1, Ecto_sp2_M_contig1930_5216_1, Ecto_sp2_M_contig2390_6659_1, Ecto_sp2_M_contig7677_14678_1, Ecto_sp2_M_contig620_13031_1, Ecto_sp2_M_contig8370_15375_1, Ecto_sp2_M_contig8154_15141_1, Ecto_sp2_M_contig13292_2356_1, Ecto_sp2_M_contig787_14872_1, Ecto_sp2_M_contig2918_7921_1, Ecto_sp2_M_contig5_11391_1, Ecto_sp2_M_contig5_11390_1, Ecto_sp2_M_contig1027_235_1, Ecto_sp2_M_contig72_14206_1, Ecto_sp2_M_contig963_16534_1, Ecto_sp2_M_contig119_1449_1, Ecto_sp2_M_contig17793_4677_1, Ecto_sp2_M_contig8066_15061_1, Ecto_sp2_M_contig4923_11276_1, Ecto_sp2_M_contig6982_13971_1, Ecto_sp2_M_contig2074_5718_1, Ecto_sp2_M_contig8559_15562_1, Ecto_sp2_M_contig3180_8483_1, Ecto_sp2_M_contig10447_359_1, Ecto_sp2_M_contig1911_5154_1, Ecto_sp2_M_contig3428_8924_1, Ecto_sp2_M_contig2805_7671_1, Ecto_sp2_M_contig199_5425_1, Ecto_sp2_M_contig20434_5605_1, Ecto_sp2_M_contig2987_8089_1, Ecto_sp2_M_contig2228_6238_1, Ecto_sp2_M_contig16716_4187_1, Ecto_sp2_M_contig1151_1161_1, Ecto_sp2_M_contig591_12657_1, Ecto_sp2_M_contig452_10685_1, Ecto_sp2_M_contig6840_13823_1, Ecto_sp2_M_contig14068_2847_1, Ecto_sp2_M_contig25511_7097_1, Ecto_sp2_M_contig13281_2347_1, Ecto_sp2_M_contig1824_4846_1, Ecto_sp2_M_contig5160_11626_1, Ecto_sp2_M_contig2068_5697_1, Ecto_sp2_M_contig9896_16764_1, Ecto_sp2_M_contig8131_15124_1, Ecto_sp2_M_contig7603_14617_1, Ecto_sp2_M_contig5860_12587_1, Ecto_sp2_M_contig7699_14697_1, Ecto_sp2_M_contig4165_10175_1, Ecto_sp2_M_contig1240_1771_1, Ecto_sp2_M_contig18542_4956_1, Ecto_sp2_M_contig7427_14434_1, Ecto_sp2_M_contig9365_16284_1, Ecto_sp2_M_contig6139_12950_1, Ecto_sp2_M_contig1742_4497_1, Ecto_sp2_M_contig2414_6723_1, Ecto_sp2_M_contig22110_6187_1, Ecto_sp2_M_contig9733_16620_1, Ecto_sp2_M_contig2503_6966_1, Ecto_sp2_M_contig195_5292_1, Ecto_sp2_M_contig2991_8099_1, Ecto_sp2_M_contig14116_2887_1, Ecto_sp2_M_contig3101_8326_1, Ecto_sp2_M_contig4988_11366_1, Ecto_sp2_M_contig9517_16427_1, Ecto_sp2_M_contig11780_1352_1, Ecto_sp2_M_contig7991_14984_1, Ecto_sp2_M_contig6990_13983_1, Ecto_sp2_M_contig1240_1770_1, Ecto_sp2_M_contig11062_849_1, Ecto_sp2_M_contig1186_1403_1, Ecto_sp2_M_contig9739_16627_1, Ecto_sp2_M_contig9348_16271_1, Ecto_sp2_M_contig9461_16372_1, Ecto_sp2_M_contig13795_2674_1, Ecto_sp2_M_contig3101_8327_1, Ecto_sp2_M_contig11731_1314_1, Ecto_sp2_M_contig452_10686_1, Ecto_sp2_M_contig1032_271_1, Ecto_sp2_M_contig8353_15355_1, Ecto_sp2_M_contig1403_2831_1, Ecto_sp2_M_contig6587_13517_1, Ecto_sp2_M_contig15310_3517_1, Ecto_sp2_M_contig4637_10844_1, Ecto_sp2_M_contig16288_3985_1, Ecto_sp2_M_contig18857_5066_1, Ecto_sp2_M_contig9734_16622_1, Ecto_sp2_M_contig9365_16285_1, Ecto_sp2_M_contig9607_16510_1, Ecto_sp2_M_contig4_9913_1, Ecto_sp2_M_contig4_9914_1, Ecto_sp2_M_contig4907_11257_1, Ecto_sp2_M_contig3088_8292_1, Ecto_sp2_M_contig3614_9267_1, Ecto_sp2_M_contig1741_4495_1, Ecto_sp2_M_contig12251_1688_1, Ecto_sp2_M_contig1190_1458_1, Ecto_sp2_M_contig897_15938_1, Ecto_sp2_M_contig9079_16034_1, Ecto_sp2_M_contig4303_10377_1, Ecto_sp2_M_contig9795_16678_1, Ecto_sp2_M_contig10369_298_1, Ecto_sp2_M_contig3551_9144_1, Ecto_sp2_M_contig5362_11918_1, Ecto_sp2_M_contig33_8701_1, Ecto_sp2_M_contig1016_140_1, Ecto_sp2_M_contig5741_12427_1, Ecto_sp2_M_contig16501_4087_1, Ecto_sp2_M_contig1477_3243_1, Ecto_sp2_M_contig1725_4425_1, Ecto_sp2_M_contig13588_2544_1, Ecto_sp2_M_contig9159_16100_1, Ecto_sp2_M_contig9395_16309_1, Ecto_sp2_M_contig5977_12743_1, Ecto_sp2_M_contig2081_5741_1, Ecto_sp2_M_contig11419_1098_1, Ecto_sp2_M_contig6153_12968_1, Ecto_sp2_M_contig1394_2772_1, Ecto_sp2_M_contig12684_1954_1, Ecto_sp2_M_contig3758_9505_1, Ecto_sp2_M_contig9688_16577_1, Ecto_sp2_M_contig9532_16441_1, Ecto_sp2_M_contig1075_596_1, Ecto_sp2_M_contig801_15010_1, Ecto_sp2_M_contig4398_10506_1, Ecto_sp2_M_contig1695_4291_1, Ecto_sp2_M_contig13927_2759_1, Ecto_sp2_M_contig571_12386_1, Ecto_sp2_M_contig117_1286_1, Ecto_sp2_M_contig2917_7918_1, Ecto_sp2_M_contig507_11500_1, Ecto_sp2_M_contig232_6478_1, Ecto_sp2_M_contig6867_13847_1, Ecto_sp2_M_contig1756_4564_1, Ecto_sp2_M_contig71_14103_1, Ecto_sp2_M_contig7620_14637_1, Ecto_sp2_M_contig1281_2057_1, Ecto_sp2_M_contig9762_16652_1, Ecto_sp2_M_contig4142_10146_1, Ecto_sp2_M_contig14194_2934_1, Ecto_sp2_M_contig3617_9273_1, Ecto_sp2_M_contig84_15402_1, Ecto_sp2_M_contig910_16058_1, Ecto_sp2_M_contig385_9668_1, Ecto_sp2_M_contig955_16457_1, Ecto_sp2_M_contig9307_16244_1, Ecto_sp2_M_contig2624_7279_1, Ecto_sp2_M_contig222_6211_1, Ecto_sp2_M_contig2338_6527_1, Ecto_sp2_M_contig6729_13693_1, Ecto_sp2_M_contig1180_1376_1, Ecto_sp2_M_contig620_13033_1, Ecto_sp2_M_contig20377_5585_1, Ecto_sp2_M_contig9675_16565_1, Ecto_sp2_M_contig5113_11559_1, Ecto_sp2_M_contig3315_8732_1, Ecto_sp2_M_contig1101_806_1, Ecto_sp2_M_contig1050_396_1, Ecto_sp2_M_contig6807_13786_1, Ecto_sp2_M_contig990_16774_1, Ecto_sp2_M_contig1845_4920_1, Ecto_sp2_M_contig1123_960_1, Ecto_sp2_M_contig4349_10437_1, Ecto_sp2_M_contig7120_14135_1, Ecto_sp2_M_contig548_12072_1, Ecto_sp2_M_contig19393_5258_1, Ecto_sp2_M_contig3682_9377_1, Ecto_sp2_M_contig16608_4132_1, Ecto_sp2_M_contig4110_10103_1, Ecto_sp2_M_contig7760_14760_1, Ecto_sp2_M_contig9752_16641_1, Ecto_sp2_M_contig1075_600_1, Ecto_sp2_M_contig15823_3771_1, Ecto_sp2_M_contig1569_3707_1, Ecto_sp2_M_contig2432_6770_1, Ecto_sp2_M_contig8830_15816_1, Ecto_sp2_M_contig6550_13483_1, Ecto_sp2_M_contig1368_2603_1, Ecto_sp2_M_contig7507_14534_1, Ecto_sp2_M_contig5878_12613_1, Ecto_sp2_M_contig2385_6644_1, Ecto_sp2_M_contig1233_1726_1, Ecto_sp2_M_contig6439_13331_1, Ecto_sp2_M_contig91_16051_1, Ecto_sp2_M_contig7602_14616_1, Ecto_sp2_M_contig2694_7440_1, Ecto_sp2_M_contig78_14803_1, Ecto_sp2_M_contig3191_8503_1, Ecto_sp2_M_contig12089_1578_1, Ecto_sp2_M_contig17698_4628_1, Ecto_sp2_M_contig5724_12403_1, Ecto_sp2_M_contig7571_14590_1, Ecto_sp2_M_contig437_10463_1, Ecto_sp2_M_contig1701_4325_1, Ecto_sp2_M_contig5523_12138_1, Ecto_sp2_M_contig987_16735_1, Ecto_sp2_M_contig4760_11031_1, Ecto_sp2_M_contig2435_6780_1, Ecto_sp2_M_contig2272_6358_1, Ecto_sp2_M_contig2856_7779_1, Ecto_sp2_M_contig3471_8997_1, Ecto_sp2_M_contig1774_4651_1, Ecto_sp2_M_contig5118_11563_1, Ecto_sp2_M_contig3308_8719_1, Ecto_sp2_M_contig408_10053_1, Ecto_sp2_M_contig237_6606_1, Ecto_sp2_M_contig80_14998_1, Ecto_sp2_M_contig418_10200_1, Ecto_sp2_M_contig4837_11150_1, Ecto_sp2_M_contig5558_12185_1, Ecto_sp2_M_contig2269_6347_1, Ecto_sp2_M_contig10096_87_1, Ecto_sp2_M_contig4568_10747_1, Ecto_sp2_M_contig9278_16210_1, Ecto_sp2_M_contig10044_54_1, Ecto_sp2_M_contig122_1641_1, Ecto_sp2_M_contig9432_16350_1, Ecto_sp2_M_contig2286_6384_1, Ecto_sp2_M_contig3065_8255_1, Ecto_sp2_M_contig2594_7203_1, Ecto_sp2_M_contig6705_13663_1, Ecto_sp2_M_contig4046_9994_1, Ecto_sp2_M_contig1178_1350_1, Ecto_sp2_M_contig5070_11502_1, Ecto_sp2_M_contig1998_5448_1, Ecto_sp2_M_contig8830_15817_1, Ecto_sp2_M_contig1715_4385_1, Ecto_sp2_M_contig6173_12994_1, Ecto_sp2_M_contig8198_15179_1, Ecto_sp2_M_contig1812_4803_1, Ecto_sp2_M_contig1784_4697_1, Ecto_sp2_M_contig2271_6354_1, Ecto_sp2_M_contig3191_8505_1, Ecto_sp2_M_contig8403_15412_1, Ecto_sp2_M_contig8259_15245_1, Ecto_sp2_M_contig230_6430_1, Ecto_sp2_M_contig590_12651_1, Ecto_sp2_M_contig4854_11174_1, Ecto_sp2_M_contig6416_13305_1, Ecto_sp2_M_contig1038_305_1, Ecto_sp2_M_contig5186_11659_1, Ecto_sp2_M_contig1361_2566_1, Ecto_sp2_M_contig46_10793_1, Ecto_sp2_M_contig936_16282_1, Ecto_sp2_M_contig8830_15819_1, Ecto_sp2_M_contig8830_15818_1, Ecto_sp2_M_contig5060_11489_1, Ecto_sp2_M_contig5060_11488_1, Ecto_sp2_M_contig6681_13631_1, Ecto_sp2_M_contig17471_4518_1, Ecto_sp2_M_contig6085_12886_1, Ecto_sp2_M_contig3298_8692_1, Ecto_sp2_M_contig1606_3888_1, Ecto_sp2_M_contig414_10140_1, Ecto_sp2_M_contig2621_7275_1, Ecto_sp2_M_contig2270_6353_1, Ecto_sp2_M_contig6304_13153_1, Ecto_sp2_M_contig2948_7992_1, Ecto_sp2_M_contig654_13467_1, Ecto_sp2_M_contig5815_12523_1, Ecto_sp2_M_contig14408_3059_1, Ecto_sp2_M_contig8830_15815_1, Ecto_sp2_M_contig3006_8140_1, Ecto_sp2_M_contig1980_5397_1, Ecto_sp2_M_contig10198_179_1, Ecto_sp2_M_contig255_7091_1, Ecto_sp2_M_contig6869_13850_1, Ecto_sp2_M_contig12089_1579_1, Ecto_sp2_M_contig12354_1744_1, Ecto_sp2_M_contig10684_542_1, Ecto_sp2_M_contig6154_12969_1, Ecto_sp2_M_contig1881_5052_1, Ecto_sp2_M_contig5142_11598_1, Ecto_sp2_M_contig2860_7787_1, Ecto_sp2_M_contig4992_11376_1, Ecto_sp2_M_contig2870_7814_1, Ecto_sp2_M_contig3624_9282_1, Ecto_sp2_M_contig5122_11568_1, Ecto_sp2_M_contig4346_10432_1, Ecto_sp2_M_contig1425_2969_1, Ecto_sp2_M_contig8981_15948_1, Ecto_sp2_M_contig4173_10190_1, Ecto_sp2_M_contig475_11015_1, Ecto_sp2_M_contig3323_8744_1, Ecto_sp2_M_contig9666_16559_1, Ecto_sp2_M_contig469_10924_1, Ecto_sp2_M_contig21096_5856_1, Ecto_sp2_M_contig9690_16581_1, Ecto_sp2_M_contig24_6679_1, Ecto_sp2_M_contig4248_10299_1, Ecto_sp2_M_contig9631_16535_1, Ecto_sp2_M_contig8851_15835_1, Ecto_sp2_M_contig14865_3297_1, Ecto_sp2_M_contig6363_13216_1, Ecto_sp2_M_contig4377_10473_1, Ecto_sp2_M_contig1998_5447_1, Ecto_sp2_M_contig20887_5770_1, Ecto_sp2_M_contig740_14408_1, Ecto_sp2_M_contig12299_1708_1, Ecto_sp2_M_contig7_13993_1, Ecto_sp2_M_contig7437_14450_1, Ecto_sp2_M_contig442_10551_1, Ecto_sp2_M_contig12721_1988_1, Ecto_sp2_M_contig2301_6433_1, Ecto_sp2_M_contig683_13811_1, Ecto_sp2_M_contig2233_6253_1, Ecto_sp2_M_contig7852_14859_1, Ecto_sp2_M_contig7852_14860_1, Ecto_sp2_M_contig4417_10543_1, Ecto_sp2_M_contig10343_286_1, Ecto_sp2_M_contig2085_5759_1, Ecto_sp2_M_contig11299_1004_1

Subsystem: protein ubiquitination